model (jonovik/memote-salarecon-7): Glycolysis / Gluconeogenesis
Organism: Salmo salar
28 reactions and 111 genes.
The model file names no subsystems; reactions are grouped by the subsystem or pathway that their identifiers have in BiGG, VMH, KEGG or MetaCyc, so a group may be only a fragment of its pathway.

1. alcohol dehydrogenase (adh1), EC 1.1.1.1
   Ethanol + NAD <-> Acetaldehyde + NADH + H+  (cytosol)
   Genes: adhx or LOC106600509 or LOC106611602
   KEGG R00754

2. alcohol dehydrogenase (NADP+) (adh2), EC 1.1.1.2
   Ethanol + NADP <-> Acetaldehyde + NADPH + H+  (cytosol)
   Genes: LOC106560437 or akr1a1a or LOC106584055
   KEGG R00746

3. aldehyde dehydrogenase cytosolic (ald2), EC 1.2.1.5
   Acetaldehyde + H2O + NAD -> Acetate + NADH + 2 H+  (cytosol)
   Genes: LOC106562593 or LOC106562593 or aldh3b4 or aldh1a3 or aldh1a3 or aldh1a3 or LOC106596374 or LOC106596374 or LOC106601716 or LOC106596374 or LOC106596374
   KEGG R00710

4. acetyl-CoA synthetase (acs1), EC 6.2.1.1
   ATP + Acetate + CoA -> AMP + Acetyl-CoA + Pyrophosphate + H+  (cytosol)
   Genes: LOC106566799 or LOC106572255 or 106591823 or acss2l
   KEGG R00235

5. galactose mutarotase (galm), EC 5.1.3.3
   beta-D-Glucose <-> alpha-D-Glucose  (cytosol)
   Genes: galm
   KEGG R01602

6. hexokinase (hxk1), EC 2.7.1.1
   ATP + alpha-D-Glucose -> ADP + alpha-D-Glucose_6-phosphate + H+  (cytosol)
   Genes: LOC106564733 or LOC106568009 or LOC106580495 or hk2 or LOC106587516 or LOC106589825 or hk1 or hkdc1
   KEGG R01786

7. glucose-6-phosphatase (g6pase), EC 3.1.3.9
   H2O + alpha-D-Glucose_6-phosphate -> Orthophosphate + alpha-D-Glucose  (cytosol)
   Genes: LOC106579337 or LOC106586204 or LOC106589305 or g6pc1a.1 or LOC106601296 or LOC106607196 or g6pc3
   KEGG R01788

8. glucose-6-phosphate isomerase (g6pi_1), EC 5.3.1.9
   alpha-D-Glucose_6-phosphate <-> beta-D-Fructose_6-phosphate  (cytosol)
   Genes: gpia or LOC106562377 or LOC106587569
   KEGG R02740

9. glucose-6-phosphate isomerase (g6pi_2), EC 5.3.1.9
   beta-D-Glucose_6-phosphate <-> beta-D-Fructose_6-phosphate  (cytosol)
   Genes: gpia or LOC106562377 or LOC106587569
   KEGG R03321

10. ATP-dependent 6-phosphofructokinase (pfk1), EC 2.7.1.11
   ATP + beta-D-Fructose_6-phosphate -> ADP + D-Fructose_1,6-bisphosphate + H+  (cytosol)
   Genes: k6pp or pfkmb or pfkma or LOC106568830 or pfkpa or LOC106583067 or LOC106582566
   KEGG R04779

11. fructose-1,6-bisphosphatase (fbp), EC 3.1.3.11
   D-Fructose_1,6-bisphosphate + H2O -> Orthophosphate + beta-D-Fructose_6-phosphate  (cytosol)
   Genes: fbp2 or LOC106593443 or LOC106561989 or LOC106568356 or LOC106593443
   KEGG R04780

12. glucose-6-phosphate isomerase (g6pi_3), EC 5.3.1.9
   alpha-D-Glucose_6-phosphate <-> beta-D-Glucose_6-phosphate  (cytosol)
   Genes: gpia or LOC106562377 or LOC106587569
   KEGG R02739

13. phosphoglucomutase (pgm2), EC 5.4.2.2
   alpha-D-Glucose_1-phosphate <-> alpha-D-Glucose_6-phosphate  (cytosol)
   Genes: LOC100194572 or pgm1 or LOC106568718 or LOC106599190 or LOC106595213 or LOC106595213 or LOC106598733 or LOC106599190 or LOC106612444 or pgm5 or LOC106580555
   KEGG R00959

14. hexokinase (hxk2), EC 2.7.1.1
   ATP + beta-D-Glucose -> ADP + beta-D-Glucose_6-phosphate + H+  (cytosol)
   Genes: LOC106564733 or LOC106568009 or LOC106580495 or hk2 or LOC106587516 or LOC106589825 or hk1 or hkdc1
   KEGG R01600

15. lactate dehydrogenase (ldh_mit), EC 1.1.1.27
   NADH + Pyruvate + H+ <-> L-Lactate + NAD  (mitochondria)
   Genes: ldhb or ldhd or LOC106609123
   KEGG R00703

16. phosphoenolpyruvate carboxykinase (GTP) (pck1), EC 4.1.1.32
   GTP + Oxaloacetate -> CO2 + GDP + Phosphoenolpyruvate  (cytosol)
   Genes: pck1
   KEGG R00431

17. enolase (eno), EC 4.2.1.11
   D-Glycerate_2-phosphate <-> H2O + Phosphoenolpyruvate  (cytosol)
   Genes: eno3 or eno1a or enog or eno3 or eno1b or LOC106566383 or 106595066 or LOC106576545
   KEGG R00658

18. phosphoenolpyruvate carboxykinase (ITP) (pck2), EC 4.1.1.32
   ITP + Oxaloacetate <-> CO2 + IDP + Phosphoenolpyruvate  (cytosol)
   Genes: pck1
   KEGG R00726

19. pyruvate kinase (pyk1), EC 2.7.1.40
   ADP + Phosphoenolpyruvate + H+ -> ATP + Pyruvate  (cytosol)
   Genes: kpyk or pk or LOC106573729 or LOC106574626 or LOC106587214 or LOC106573729 or LOC106573729 or LOC106574626
   KEGG R00200

20. lactate dehydrogenase (ldh_cyt), EC 1.1.1.27
   NADH + Pyruvate + H+ <-> L-Lactate + NAD  (cytosol)
   Genes: uevld or LOC106573043 or LOC106561670 or ldhbb or ldha
   KEGG R00703

21. phosphoenolpyruvate carboxykinase (GTP) (pck1_mit), EC 4.1.1.32
   GTP + Oxaloacetate -> CO2 + GDP + Phosphoenolpyruvate  (mitochondria)
   Genes: pck2 or LOC106590260
   KEGG R00431

22. triosephosphate isomerase (tpi), EC 5.3.1.1
   Glycerone_phosphate <-> D-Glyceraldehyde_3-phosphate  (cytosol)
   Genes: tpi1b or tpi1a or LOC106583351
   KEGG R01015

23. glyceraldehyde 3-phosphate dehydrogenase (gapdh), EC 1.2.1.12
   D-Glyceraldehyde_3-phosphate + NAD + Orthophosphate <-> 3-Phospho-D-glyceroyl_phosphate + NADH + H+  (cytosol)
   Genes: LOC100136417 or LOC106569991 or LOC106570164 or LOC106575942 or gapdhs or LOC106588431 or LOC106588432 or 106600163
   KEGG R01061

24. phosphoglycerate kinase (pgk), EC 2.7.2.3
   3-Phospho-D-glyceroyl_phosphate + ADP <-> ATP + D-Glycerate_3-phosphate  (cytosol)
   Genes: pgk or LOC106568020
   KEGG R01512

25. phosphoglycerate mutase (pgm), EC 5.4.2.11
   D-Glycerate_3-phosphate <-> D-Glycerate_2-phosphate  (cytosol)
   Genes: LOC100194644 or LOC100194645 or pgam1 or LOC106564313 or LOC106589759 or pmge
   KEGG R01518

26. dihydrolipoyllysine-residue acetyltransferase (dlat), EC 2.3.1.12
   CoA + S-Acetyldihydrolipoamide <-> Acetyl-CoA + Dihydrolipoamide  (mitochondria)
   Genes: LOC106571041 or LOC106573943 or LOC106590001 or LOC106608299 or LOC106611056 or LOC106613594 or pdhx or LOC106604067 or LOC106563967
   KEGG R02569

27. pyruvate dehydrogenase (pdh_a), EC 1.2.4.1
   Pyruvate + Thiamine_diphosphate + H+ -> 2-Hydroxyethyl-thiamine_diphosphate + CO2  (mitochondria)
   Genes: pdha1a or LOC106566255 or LOC106579465 or LOC106583814 or LOC106590467 or LOC106583814 or LOC106603064
   KEGG R00014

28. pyruvate dehydrogenase (pdh_b), EC 1.2.4.1
   2-Hydroxyethyl-thiamine_diphosphate + Lipoamide <-> S-Acetyldihydrolipoamide + Thiamine_diphosphate  (mitochondria)
   Genes: pdha1a or LOC106566255 or LOC106579465 or LOC106583814 or LOC106590467 or LOC106583814 or LOC106603064
   KEGG R03270